ARGSYN-SUCC-PWY in an organism or community that the file does not name
Subsystem of E_rectale_ATCC33656 (cumbof/muODE), a genome-scale metabolic model of an organism or community that the file does not name. It holds 5 reactions and 6 genes.

- H2O + 2 ATP + L-Glutamine + H2CO3 → Phosphate + 2 H+ + 2 ADP + L-Glutamate + Carbamoylphosphate in the cytosol. hydrogen-carbonate:L-glutamine amido-ligase (ADP-forming, carbamate-phosphorylating) (EC 6.3.5.5), encoded by NC_012781_1_634 and NC_012781_1_635.
- 2-Oxoglutarate + N2-Succinyl-L-ornithine ⇌ L-Glutamate + N-Succinyl-L-glutamate 5-semialdehyde in the cytosol. N2-succinyl-L-ornithine:2-oxoglutarate 5-aminotransferase (EC 2.6.1.81), encoded by NC_012781_1_1399 or NC_012781_1_83.
- ATP + L-Aspartate + Citrulline → PPi + 2 H+ + AMP + L-Argininosuccinate in the cytosol. L-Citrulline:L-aspartate ligase (AMP-forming) (EC 6.3.4.5), encoded by NC_012781_1_1395.
- L-Argininosuccinate ⇌ Fumarate + L-Arginine in the cytosol. 2-(Nomega-L-arginino)succinate arginine-lyase (fumarate-forming) (EC 4.3.2.1), encoded by NC_012781_1_1912.
- NH3 + 2 ATP + H2CO3 → Phosphate + 2 H+ + 2 ADP + Carbamoylphosphate in the cytosol. rxn07456 (EC 6.3.5.5), encoded by NC_012781_1_634 and NC_012781_1_635.